Beta-Glucoside Metabolism|Fructooligosaccharides(FOS) and Raffinose Utilization|Sugar utilization in Thermotogales|Sucrose Metabolism in an organism or community that the file does not name
Subsystem of TBhypometabat3180Balanced (celawson87/reverseEcology), a genome-scale metabolic model of an organism or community that the file does not name. It holds 3 reactions and 1 gene.

reaction | equation | compartment | EC | gene rule | PMID
1,4-beta-D-Glucan glucohydrolase | H2O + CELB → 2 D-Glucose | cytoplasm | 3.2.1.74, 3.2.1.21 | kb|g.234898.CDS.401 | -
beta-glucosidase (methyl-alpha-D-glucoside) | H2O + alpha-Methyl-D-glucoside ⇌ D-Glucose + Methanol | cytoplasm | 3.2.1.21 | kb|g.234898.CDS.401 | -
beta-glucosidase | H2O + beta-Methylglucoside ⇌ D-Glucose + Methanol | cytoplasm | 3.2.1.21 | kb|g.234898.CDS.401 | -